Results_151012_ethanol_0.25_iMM904_NADcorrected_1127_FTHFLm_YPEtoh_g_m_n_c (tlawrence3/Tasmanian-Devil): Arginine and proline metabolism
Organism: Saccharomyces cerevisiae S288C
10 reactions and 12 genes.
The model file names no subsystems; reactions are grouped by the subsystem or pathway that their identifiers have in BiGG, VMH, KEGG or MetaCyc, so a group may be only a fragment of its pathway.

reaction | equation | compartment | EC | gene rule | PMID
R_ABTA: 4-aminobutyrate transaminase | 4_Aminobutanoate + 2_Oxoglutarate => L_Glutamate + Succinic_semialdehyde | cytosol | 2.6.1.19 | UGA1 | -
R_SSALy: Succinate-semialdehyde dehydrogenase (NADP) | Succinic_semialdehyde => Succinate | cytosol | 1.2.1.16, 1.2.1.79 | UGA2 | -
R_ACOTAim: Acteylornithine transaminase  irreversible  mitochondrial | N Acetyl L glutamate 5 semialdehyde + L_Glutamate => N2 Acetyl L ornithine + 2_Oxoglutarate | mitochondrion | 2.6.1.11 | ARG8 | -
R_ORNTACim: Ornithine transacetylase  irreversible  mitochondrial | N2 Acetyl L ornithine + L_Glutamate => N Acetyl L glutamate + Ornithine | mitochondrion | 2.3.1.35 | ARG7 | -
R_ACGKm: Acetylglutamate kinase  mitochondrial | N Acetyl L glutamate => N Acetyl L glutamyl 5 phosphate | mitochondrion | 2.7.2.8 | ARG56 | -
R_ARGSL: Argininosuccinate lyase | N omega L Arginino succinate <=> L_Arginine + Fumarate | cytosol | 4.3.2.1 | ARG4 | -
R_CBPS: Carbamoyl-phosphate synthase (glutamine-hydrolysing) | L_Glutamine + Bicarbonate => Carbamoyl_phosphate + L_Glutamate | cytosol | 6.3.5.5 | (CPA2 and CPA1) or URA2 | -
R_ORNTA: Ornithine transaminase | 2_Oxoglutarate + Ornithine => L Glutamate 5 semialdehyde + L_Glutamate | cytosol | 2.6.1.13 | CAR2 | -
R_P5CR: Pyrroline-5-carboxylate reductase | 1 Pyrroline 5 carboxylate => L_Proline | cytosol | 1.5.1.2 | PRO3 | -
R_PRO1xm: Proline oxidase  NAD   mitochondrial | L_Proline => 1 Pyrroline 5 carboxylate | mitochondrion | 1.5.1.2, 1.5.99.8 | PUT1 | -

Genes: UGA1, ARG56, ARG8, ARG4, CPA2, CPA1, URA2, CAR2, ARG7, PRO3, PUT1, UGA2